Folate biosynthesis in Clostridium acetobutylicum (strain EA 2018)
Subsystem of Path2Models BMID000000142529, a genome-scale metabolic model of Clostridium acetobutylicum (strain EA 2018). It holds 22 reactions and 11 genes.
The model assigns no subsystems; reactions are grouped by the KEGG pathway of their KEGG reaction, so a group may be only a fragment of its pathway. Arrows are two-way because the pipeline did not curate directions.

- H(+) + NADH(2-) + folate <=> dihydrofolate(2-) + NAD(+) in the intracellular. dihydrofolate:NAD+ oxidoreductase (EC 1.5.1.3), encoded by CEA_G3010.
- H(+) + NADH(2-) + dihydrofolate(2-) <=> (6S)-5,6,7,8-tetrahydrofolate + NAD(+) in the intracellular. 5,6,7,8-tetrahydrofolate:NAD+ oxidoreductase (EC 1.5.1.3), encoded by CEA_G3010.
- 2 H(+) + 2 NADH(2-) + folate <=> (6S)-5,6,7,8-tetrahydrofolate + 2 NAD(+) in the intracellular. 5,6,7,8-tetrahydrofolate:NAD+ oxidoreductase (EC 1.5.1.3), encoded by CEA_G3010.
- H(+) + dihydrofolate(2-) + NADPH <=> NADP(+) + (6S)-5,6,7,8-tetrahydrofolate in the intracellular. 5,6,7,8-tetrahydrofolate:NADP+ oxidoreductase (EC 1.5.1.3), encoded by CEA_G3010.
- H(+) + NADPH + folate <=> dihydrofolate(2-) + NADP(+) in the intracellular. dihydrofolate:NADP+ oxidoreductase (EC 1.5.1.3), encoded by CEA_G3010.
- H(+) + dihydrofolate(2-) + ADP + phosphate <=> ATP + L-glutamate + 7,8-dihydropteroate in the intracellular. 7,8-dihydropteroate:L-glutamate ligase (ADP-forming) (EC 6.3.2.12, 6.3.2.17), encoded by CEA_G2413.
- 2-Amino-4-hydroxy-6-hydroxymethyl-7,8-dihydropteridine diphosphate + 4-aminobenzoate <=> diphosphate(3-) + 7,8-dihydropteroate in the intracellular. 2-amino-4-hydroxy-6-hydroxymethyl-7,8-dihydropteridine-diphosphate:4-aminobenzoate 2-amino-4-hydroxydihydropteridine-6-methenyltransferase (EC 2.5.1.15), encoded by CEA_G2933.
- H2O + 7,8-dihydropteroate <=> 4-aminobenzoate + 2-amino-6-(hydroxymethyl)-7,8-dihydropteridin-4-ol in the intracellular. 2-amino-4-hydroxy-6-hydroxymethyl-7,8-dihydropteridine:4-aminobenzoate 2-amino-4-hydroxydihydropteridine-6-methenyltransferase (EC 2.5.1.15), encoded by CEA_G2933.
- H(+) + 2-Amino-4-hydroxy-6-hydroxymethyl-7,8-dihydropteridine diphosphate + AMP <=> ATP + 2-amino-6-(hydroxymethyl)-7,8-dihydropteridin-4-ol in the intracellular. ATP:2-amino-4-hydroxy-6-hydroxymethyl-7,8-dihydropteridine 6'-pyrophosphotransferase (EC 2.7.6.3), encoded by CEA_G2934.
- 7,8-dihydroneopterin <=> glycolaldehyde + 2-amino-6-(hydroxymethyl)-7,8-dihydropteridin-4-ol in the intracellular. 2-amino-4-hydroxy-6-(D-erythro-1,2,3-trihydroxypropyl)-7,8-dihydropteridine glycolaldehyde-lyase (EC 4.1.2.25), encoded by CEA_G2934.
- H2O + GTP <=> diphosphate(3-) + cyclic pyranopterin monophosphate hydrate in the intracellular. GTP 8,9-lyase (cyclic pyranopterin monophosphate-forming) (EC 4.1.99.18), encoded by CEA_G2007 or CEA_G2008.
- Tetrahydrofolyl-[Glu](n) + ATP + L-glutamate <=> Tetrahydrofolyl-[Glu](n) + ADP + phosphate in the intracellular. Tetrahydrofolyl-[Glu](n):L-glutamate gamma-ligase (ADP-forming) (EC 6.3.2.17), encoded by CEA_G2413.
- ATP + (6S)-5,6,7,8-tetrahydrofolate + L-glutamate <=> a tetrahydrofolate-glutamate + ADP + phosphate in the intracellular. Tetrahydrofolate:L-glutamate gamma-ligase (ADP-forming) (EC 6.3.2.17), encoded by CEA_G2413.
- 2 H(+) + 2 NADPH + folate <=> 2 NADP(+) + (6S)-5,6,7,8-tetrahydrofolate in the intracellular. 5,6,7,8-tetrahydrofolate:NADP+ oxidoreductase (EC 1.5.1.3), encoded by CEA_G3010.
- H(+) + H2O + GTP <=> Formamidopyrimidine nucleoside triphosphate in the intracellular. GTP 8,9-hydrolase (EC 3.5.4.16), encoded by CEA_G3633.
- H2O + Formamidopyrimidine nucleoside triphosphate <=> 2 H(+) + formate + triaminopyrimidine triphosphate in the intracellular. formamidopyrimidine nucleoside triphosphate amidohydrolase (EC 3.5.4.16), encoded by CEA_G3633.
- H(+) + triaminopyrimidine triphosphate <=> 2,5-Diamino-6-(5'-triphosphoryl-3',4'-trihydroxy-2'-oxopentyl)- amino-4-oxopyrimidine in the intracellular. 2,5-Diaminopyrimidine nucleoside triphosphate mutase (EC 3.5.4.16), encoded by CEA_G3633.
- H(+) + H2O + 7,8-dihydroneopterin 3'-triphosphate(4-) <=> 2,5-Diamino-6-(5'-triphosphoryl-3',4'-trihydroxy-2'-oxopentyl)- amino-4-oxopyrimidine in the intracellular. 2-Amino-4-hydroxy-6-(erythro-1,2,3-trihydroxypropyl) dihydropteridine triphosphate hydrolase (EC 3.5.4.16), encoded by CEA_G3633.
- H(+) + H2O + 7-cyano-7-deazaguanine + ADP + phosphate <=> NH4(+) + ATP + 7-carboxy-7-deazaguanine in the intracellular. 7-carboxy-7-carbaguanine:ammonia ligase (ADP-forming) (EC 6.3.4.20), encoded by CEA_G3634.
- H(+) + 6-carboxy-5,6,7,8-tetrahydropterin <=> NH4(+) + 7-carboxy-7-deazaguanine in the intracellular. 6-carboxy-5,6,7,8-tetrahydropterin ammonia-lyase (EC 4.3.99.3), encoded by CEA_G3632.
- H(+) + triphosphate(4-) + 6-pyruvoyl-5,6,7,8-tetrahydropterin <=> H(+) + 7,8-dihydroneopterin 3'-triphosphate(4-) in the intracellular. 2-amino-4-hydroxy-6-(erythro-1,2,3-trihydroxypropyl) dihydropteridine triphosphate lyase (EC 4.2.3.12), encoded by CEA_G2596 or CEA_G3631.
- H(+) + H2O + 7,8-dihydroneopterin 3'-triphosphate(4-) <=> 2 H(+) + 6-carboxy-5,6,7,8-tetrahydropterin + triphosphate(4-) + acetaldehyde in the intracellular. 7,8-dihydroneopterin 3'-triphosphate acetaldehyde-lyase (6-carboxy-5,6,7,8-tetrahydropterin and triphosphate-forming) (EC 4.1.2.50), encoded by CEA_G2596 or CEA_G3631.